Cardiolipin Biosynthesis CL(14:0/a-15:0/a-21:0/a-25:0) (SMP0221727)

Organism: Homo sapiens
Category: Metabolite Pathway / Metabolic

Description
Cardiolipin (CL) is an important component of the inner mitochondrial membrane where it constitutes about 20% of the total lipid composition. It is essential for the optimal function of numerous enzymes that are involved in mitochondrial energy metabolism (Wikipedia). Cardiolipin biosynthesis occurs mainly in the mitochondria, but there also exists an alternative synthesis route for CDP-diacylglycerol that takes place in the endoplasmic reticulum. This second route may supplement this pathway. All membrane-localized enzymes are coloured dark green in the image. First, dihydroxyacetone phosphate (or glycerone phosphate) from glycolysis is used by the cytosolic enzyme glycerol-3-phosphate dehydrogenase [NAD(+)] to synthesize sn-glycerol 3-phosphate. Second, the mitochondrial outer membrane enzyme glycerol-3-phosphate acyltransferase esterifies an acyl-group to the sn-1 position of sn-glycerol 3-phosphate to form 1-acyl-sn-glycerol 3-phosphate (lysophosphatidic acid or LPA). Third, the enzyme 1-acyl-sn-glycerol-3-phosphate acyltransferase converts LPA into phosphatidic acid (PA or 1,2-diacyl-sn-glycerol 3-phosphate) by esterifying an acyl-group to the sn-2 position of the glycerol backbone. PA is then transferred to the inner mitochondrial membrane to continue cardiolipin synthesis. Fourth, magnesium-dependent phosphatidate cytidylyltransferase catalyzes the conversion of PA into CDP-diacylglycerol. Fifth, CDP-diacylglycerol--glycerol-3-phosphate 3-phosphatidyltransferase synthesizes phosphatidylglycerophosphate (PGP). Sixth, phosphatidylglycerophosphatase and protein-tyrosine phosphatase dephosphorylates PGP to form phosphatidylglycerol (PG). Last, cardiolipin synthase catalyzes the synthesis of cardiolipin by transferring a phosphatidyl group from a second CDP-diacylglycerol to PG. It requires a divalent metal cation cofactor.

Proteins
Glycerol-3-phosphate dehydrogenase [NAD(+)], cytoplasmic (GPD1, P21695); 1-Acyl-sn-glycerol-3-phosphate acyltransferase epsilon (AGPAT5, Q9NUQ2); Phosphatidate cytidylyltransferase 2 (CDS2, O95674); CDP-diacylglycerol--glycerol-3-phosphate 3-phosphatidyltransferase, mitochondrial (PGS1, Q32NB8); Phosphatidylglycerophosphatase and protein-tyrosine phosphatase 1 (PTPMT1, Q8WUK0); Cardiolipin synthase (CRLS1, Q9UJA2); Glycerol-3-phosphate acyltransferase

Genes in the diagram
GPAM

Metabolites
CDP-DG(14:0/18:1(9Z)); Coenzyme A; Cytidine monophosphate; Cytidine triphosphate; Dihydroxyacetone phosphate; Glycerol 3-phosphate; Hydrogen Ion; LysoPA(14:0/0:0); NAD; NADH; Oleoyl-CoA; PA(14:0/18:1(9Z)); PG(16:0/16:0); PGP(14:0/18:1(9Z)); Phosphate; Pyrophosphate; Tetradecanoyl-CoA ; Water

Reactions among these elements
1. Dihydroxyacetone phosphate + NADH => Glycerol 3-phosphate + NAD; catalyst: Glycerol-3-phosphate dehydrogenase [NAD(+)], cytoplasmic (GPD1)
2. CDP-DG(14:0/18:1(9Z)) + Glycerol 3-phosphate => PGP(14:0/18:1(9Z)) + Cytidine monophosphate; catalyst: CDP-diacylglycerol--glycerol-3-phosphate 3-phosphatidyltransferase, mitochondrial
3. Tetradecanoyl-CoA  + Glycerol 3-phosphate => Coenzyme A + LysoPA(14:0/0:0); catalyst: Glycerol-3-phosphate acyltransferase (GPAM), glycerol-3-phosphate acyltransferase
4. LysoPA(14:0/0:0) + Oleoyl-CoA => Coenzyme A + PA(14:0/18:1(9Z)); catalyst: 1-Acyl-sn-glycerol-3-phosphate acyltransferase epsilon

References
PMID 16678169, PMID 21173190, PMID 22409430, PMID 18238778, PMID 16460752, PMID 24549054, PMID 7772607, PMID 14702039, PMID 17974005